Transport, Outer Membrane in an organism or community that the file does not name
Subsystem of SRR9220528.asm1 (Gibbons-Lab/2021_microbiome_course_data), a genome-scale metabolic model of an organism or community that the file does not name. It holds 11 reactions.
The model file names no subsystems; reactions are grouped by the subsystem or pathway that their identifiers have in BiGG, VMH, KEGG or MetaCyc, so a group may be only a fragment of its pathway.

1. 1,4-alpha-D-glucan transport via diffusion (extracellular to periplasm) irreversible, EC 2.4.1.161
   1,4-alpha-D-glucan [extracellular space] → 1,4-alpha-D-glucan [periplasm]

2. D amino valeric acid transport via diffusion  extracellular to periplasm
   5-Aminopentanoate [extracellular space] ⇌ 5-Aminopentanoate [periplasm]

3. Cellulose export system
   Cellulose (n=4 repeating units) [periplasm] → Cellulose (n=4 repeating units) [extracellular space]

4. Ferric-dicitrate transport via ton system (extracellular)
   Fe(III)dicitrate [extracellular space] + H+ [periplasm] → Fe(III)dicitrate [periplasm] + H+ [cytosol]

5. Fe-enterobactin transport via ton system (extracellular)
   Fe-enterobactin [extracellular space] + H+ [periplasm] → Fe-enterobactin [periplasm] + H+ [cytosol]

6. Hexadecanoate transport via facilitated irreversible diffusion (extracellular to periplasm)
   Hexadecanoate (n-C16:0) [extracellular space] → Hexadecanoate (n-C16:0) [periplasm]

7. MaltoseMaltotriose transport via diffusion (extracellular to periplasm) irreversible
   Maltose [extracellular space] → Maltose [periplasm]

8. Octadecanoate transport via facilitated irreversible diffusion (extracellular to periplasm)
   Octadecanoate (n-C18:0) [extracellular space] → Octadecanoate (n-C18:0) [periplasm]

9. Octadecenoate (n-C18:1) transport via facilitated irreversible diffusion (extracellular to periplasm)
   Octadecenoate (n-C18:1) [extracellular space] → Octadecenoate (n-C18:1) [periplasm]

10. Salmochelin S4 Fe III transport via ton system extracellular
   H+ [periplasm] + Salmochelin-S4-Fe-III [extracellular space] → H+ [cytosol] + Salmochelin-S4-Fe-III [periplasm]

11. Tetradecanoate transport via facilitated irreversible diffusion (extracellular to periplasm)
   Tetradecanoate (n-C14:0) [extracellular space] → Tetradecanoate (n-C14:0) [periplasm]